One subsystem of pcSecKmarx_NG (edkerk/pcSecYeastSpecies), a genome-scale metabolic model of an organism or community that the file does not name: 21501 reactions and 269 genes (part 23 of 104).
The model file names no subsystems; reactions are grouped by the subsystem or pathway that their identifiers have in BiGG, VMH, KEGG or MetaCyc, so a group may be only a fragment of its pathway.

reaction | equation | compartment | EC | gene rule | PMID
KLMA 40467 cycle accumulation sec acc kar2p complex | 20 H2O[endoplasmic reticulum] + 20 ATP [endoplasmic reticulum] + KLMA_40467_misf2 [endoplasmic reticulum] -> 20 H+[endoplasmic reticulum] + 20 phosphate [endoplasmic reticulum] + 20 ADP [endoplasmic reticulum] + KLMA_40467_misfolding_acc [endoplasmic reticulum] | several | - | - | -
KLMA_40467_COPII_TransM_ERGL1B_sec_Sec12p_Sar1p_Sec23p_Sec24p_Bet1p_Bos1p_complex Pre budding complex forming for soluble proteins | H2O[endoplasmic reticulum] + GTP [endoplasmic reticulum] + KLMA_40467 [endoplasmic reticulum] -> H+[endoplasmic reticulum] + GDP [endoplasmic reticulum] + phosphate [endoplasmic reticulum] + KLMA_40467_COP_coated [endoplasmic reticulum] | several | - | - | -
KLMA_40467_COPII_common_ERGLA_Sec12p_Sar1p_Sec23p_Sec24p_Erv29p COPII formation | KLMA_40467_COP_coated [endoplasmic reticulum] -> KLMA 40467 COP coated [cytoplasm] | several | - | - | -
KLMA_40467_COPII_common_ERGLA_Ypt1p_Uso1p_bug1p_Bet3p_Bet5p_Trs20p_Trs23p_Trs31p_Trs33p COPII fusion | H2O [cytoplasm] + GTP [cytoplasm] + KLMA 40467 COP coated [cytoplasm] -> H+ [cytoplasm] + phosphate [cytoplasm] + GDP [cytoplasm] + KLMA_40467[Golgi] [Golgi] | several | - | - | -
KLMA 40468 ERAD misfold sec Kar2p complex | 2 H2O[endoplasmic reticulum] + 2 ATP [endoplasmic reticulum] + KLMA_40468 [endoplasmic reticulum] -> 2 H+[endoplasmic reticulum] + 2 phosphate [endoplasmic reticulum] + 2 ADP [endoplasmic reticulum] + KLMA_40468_misf [endoplasmic reticulum] | several | - | - | -
KLMA 40468 cycle accumulation sec acc kar2p complex | 20 H2O[endoplasmic reticulum] + 20 ATP [endoplasmic reticulum] + KLMA_40468_misf2 [endoplasmic reticulum] -> 20 H+[endoplasmic reticulum] + 20 phosphate [endoplasmic reticulum] + 20 ADP [endoplasmic reticulum] + KLMA_40468_misfolding_acc [endoplasmic reticulum] | several | - | - | -
KLMA_40468_COPII_TransM_ERGL1B_sec_Sec12p_Sar1p_Sec23p_Sec24p_Bet1p_Bos1p_complex Pre budding complex forming for soluble proteins | H2O[endoplasmic reticulum] + GTP [endoplasmic reticulum] + KLMA_40468 [endoplasmic reticulum] -> H+[endoplasmic reticulum] + GDP [endoplasmic reticulum] + phosphate [endoplasmic reticulum] + KLMA_40468_COP_coated [endoplasmic reticulum] | several | - | - | -
KLMA_40468_COPII_common_ERGLA_Sec12p_Sar1p_Sec23p_Sec24p_Erv29p COPII formation | KLMA_40468_COP_coated [endoplasmic reticulum] -> KLMA 40468 COP coated [cytoplasm] | several | - | - | -
KLMA_40468_COPII_common_ERGLA_Ypt1p_Uso1p_bug1p_Bet3p_Bet5p_Trs20p_Trs23p_Trs31p_Trs33p COPII fusion | H2O [cytoplasm] + GTP [cytoplasm] + KLMA 40468 COP coated [cytoplasm] -> H+ [cytoplasm] + phosphate [cytoplasm] + GDP [cytoplasm] + KLMA_40468[Golgi] [Golgi] | several | - | - | -
KLMA_40471_GPI_removal of the unsaturated acyl chain at the sn-2 position of diacylglycerol to form lyso-GPI_Per1p | H2O[endoplasmic reticulum] + KLMA_40471_GPI_G2 [endoplasmic reticulum] -> oleate [endoplasmic reticulum] + KLMA_40471_GPI_G3 [endoplasmic reticulum] | several | - | - | -
KLMA_40471_GPI_G6_M9_ER demanosylation_s_ERAD3A_sec_Mns1p_complex | H2O[endoplasmic reticulum] + KLMA_40471_GPI_G6_M9_misf_G1 [endoplasmic reticulum] -> D-mannose [endoplasmic reticulum] + KLMA_40471_GPI_G6_M9_misf_G2 [endoplasmic reticulum] | several | - | - | -
KLMA_40471_GPI_G6_M9_ERNG_FL_NG_Htm1p_Pdi1P complex ER demanosylation | H2O[endoplasmic reticulum] + KLMA_40471_GPI_G6_M9_misf_G2 [endoplasmic reticulum] -> D-mannose [endoplasmic reticulum] + KLMA_40471_GPI_G6_M9_misf_G3 [endoplasmic reticulum] | several | - | - | -
KLMA 40471 GPI G6 M9 GPImisfoldII | H2O[endoplasmic reticulum] + KLMA_40471_GPI_G6_M9_misf_G3 [endoplasmic reticulum] -> 6-O-2-O-alpha-D-mannosyl-(1-2)-{alpha-D-mannosyl-2-O-((2-aminoethyl)phosphoryl)-(1-2)-alpha-D-mannosyl-(1-6)-2-O-((2-aminoethyl)phosphoryl)-alpha-D-mannosyl-(1-4)-alpha-D-glucosaminyl}-O-inositol-P-ceramide C (C26) [endoplasmic reticulum] + KLMA_40471_GPI_G6_M9_misf_G4 [endoplasmic reticulum] | several | - | - | -
KLMA 40471 GPI G6 M9 cycle accumulation sec acc kar2p complex | 70 H2O[endoplasmic reticulum] + 70 ATP [endoplasmic reticulum] + KLMA_40471_GPI_G6_M9_misf2 [endoplasmic reticulum] -> 70 H+[endoplasmic reticulum] + 70 phosphate [endoplasmic reticulum] + 70 ADP [endoplasmic reticulum] + KLMA_40471_GPI_G6_M9_misfolding_acc [endoplasmic reticulum] | several | - | - | -
KLMA_40486_OG_M1_ERNG_FLI_NG_Cwh41p_complex ER Glycan trimming I | H2O[endoplasmic reticulum] + KLMA_40486_OG_M1_G3M9 [endoplasmic reticulum] -> D-glucose[endoplasmic reticulum] + KLMA_40486_OG_M1_G2M9 [endoplasmic reticulum] | several | - | - | -
KLMA_40486_OG_M1_ERNG_FLII_NG_Rot2p_complex ER Glycan trimming II | H2O[endoplasmic reticulum] + KLMA_40486_OG_M1_G2M9 [endoplasmic reticulum] -> D-glucose[endoplasmic reticulum] + KLMA_40486_OG_M1_G1M9 [endoplasmic reticulum] | several | - | - | -
KLMA_40486_OG_M1_ERNG_FLIII_NG_Rot2p_complex ER Glycan trimming III | H2O[endoplasmic reticulum] + KLMA_40486_OG_M1_G1M9 [endoplasmic reticulum] -> D-glucose[endoplasmic reticulum] + KLMA_40486_OG_M1_M9 [endoplasmic reticulum] | several | - | - | -
KLMA_40486_OG_M1_ERNG_FLIV_NG_Mns1p_complex ER demanosylation I | H2O[endoplasmic reticulum] + KLMA_40486_OG_M1_M9 [endoplasmic reticulum] -> D-mannose [endoplasmic reticulum] + KLMA_40486_OG_M1_M8 [endoplasmic reticulum] | several | - | - | -
KLMA_40486_OG_M1_M8_COPII_TransM_ERGL1B_sec_Sec12p_Sar1p_Sec23p_Sec24p_Bet1p_Bos1p_complex Pre budding complex forming for soluble proteins | H2O[endoplasmic reticulum] + GTP [endoplasmic reticulum] + KLMA_40486_OG_M1_M8 [endoplasmic reticulum] -> H+[endoplasmic reticulum] + GDP [endoplasmic reticulum] + phosphate [endoplasmic reticulum] + KLMA_40486_OG_M1_M8_COP_coated [endoplasmic reticulum] | several | - | - | -
KLMA_40486_OG_M1_M8_COPII_common_ERGLA_Sec12p_Sar1p_Sec23p_Sec24p_Erv29p COPII formation | KLMA_40486_OG_M1_M8_COP_coated [endoplasmic reticulum] -> KLMA 40486 OG M1 M8 COP coated [cytoplasm] | several | - | - | -
KLMA_40486_OG_M1_M8_COPII_common_ERGLA_Ypt1p_Uso1p_bug1p_Bet3p_Bet5p_Trs20p_Trs23p_Trs31p_Trs33p COPII fusion | H2O [cytoplasm] + GTP [cytoplasm] + KLMA 40486 OG M1 M8 COP coated [cytoplasm] -> H+ [cytoplasm] + phosphate [cytoplasm] + GDP [cytoplasm] + KLMA 40486 OG M1 M8[Golgi] [Golgi] | several | - | - | -
KLMA 40486 OG M1 M9 ERAD misfold sec Kar2p complex | 19 H2O[endoplasmic reticulum] + 19 ATP [endoplasmic reticulum] + KLMA_40486_OG_M1_M9 [endoplasmic reticulum] -> 19 H+[endoplasmic reticulum] + 19 phosphate [endoplasmic reticulum] + 19 ADP [endoplasmic reticulum] + KLMA_40486_OG_M1_M9_misf [endoplasmic reticulum] | several | - | - | -
KLMA_40486_OG_M1_M9_ER demanosylation_s_ERAD3A_sec_Mns1p_complex | H2O[endoplasmic reticulum] + KLMA_40486_OG_M1_M9_misf_G1 [endoplasmic reticulum] -> D-mannose [endoplasmic reticulum] + KLMA_40486_OG_M1_M9_misf_G2 [endoplasmic reticulum] | several | - | - | -
KLMA_40486_OG_M1_M9_ERNG_FL_NG_Htm1p_Pdi1P complex ER demanosylation | H2O[endoplasmic reticulum] + KLMA_40486_OG_M1_M9_misf_G2 [endoplasmic reticulum] -> D-mannose [endoplasmic reticulum] + KLMA_40486_OG_M1_M9_misf_G3 [endoplasmic reticulum] | several | - | - | -
KLMA 40486 OG M1 M9 cycle accumulation sec acc kar2p complex | 190 H2O[endoplasmic reticulum] + 190 ATP [endoplasmic reticulum] + KLMA_40486_OG_M1_M9_misf2 [endoplasmic reticulum] -> 190 H+[endoplasmic reticulum] + 190 phosphate [endoplasmic reticulum] + 190 ADP [endoplasmic reticulum] + KLMA_40486_OG_M1_M9_misfolding_acc [endoplasmic reticulum] | several | - | - | -
KLMA_40491_OG_M1_ERNG_FLI_NG_Cwh41p_complex ER Glycan trimming I | 2 H2O[endoplasmic reticulum] + KLMA_40491_OG_M1_G3M9 [endoplasmic reticulum] -> 2 D-glucose[endoplasmic reticulum] + KLMA_40491_OG_M1_G2M9 [endoplasmic reticulum] | several | - | - | -
KLMA_40491_OG_M1_ERNG_FLII_NG_Rot2p_complex ER Glycan trimming II | 2 H2O[endoplasmic reticulum] + KLMA_40491_OG_M1_G2M9 [endoplasmic reticulum] -> 2 D-glucose[endoplasmic reticulum] + KLMA_40491_OG_M1_G1M9 [endoplasmic reticulum] | several | - | - | -
KLMA_40491_OG_M1_ERNG_FLIII_NG_Rot2p_complex ER Glycan trimming III | 2 H2O[endoplasmic reticulum] + KLMA_40491_OG_M1_G1M9 [endoplasmic reticulum] -> 2 D-glucose[endoplasmic reticulum] + KLMA_40491_OG_M1_M9 [endoplasmic reticulum] | several | - | - | -
KLMA_40491_OG_M1_ERNG_FLIV_NG_Mns1p_complex ER demanosylation I | 2 H2O[endoplasmic reticulum] + KLMA_40491_OG_M1_M9 [endoplasmic reticulum] -> 2 D-mannose [endoplasmic reticulum] + KLMA_40491_OG_M1_M8 [endoplasmic reticulum] | several | - | - | -
KLMA_40491_OG_M1_M8_s_COPII_normal_ERGL1A_sec_Sec12p_Sar1p_Sec23p_Sec24p_Erv29p_Bet1p_Bos1p_complex Pre budding complex forming for soluble proteins | H2O[endoplasmic reticulum] + GTP [endoplasmic reticulum] + KLMA_40491_OG_M1_M8 [endoplasmic reticulum] -> H+[endoplasmic reticulum] + GDP [endoplasmic reticulum] + phosphate [endoplasmic reticulum] + KLMA_40491_OG_M1_M8_COP_coated [endoplasmic reticulum] | several | - | - | -
KLMA_40491_OG_M1_M8_COPII_common_ERGLA_Sec12p_Sar1p_Sec23p_Sec24p_Erv29p COPII formation | KLMA_40491_OG_M1_M8_COP_coated [endoplasmic reticulum] -> KLMA 40491 OG M1 M8 COP coated [cytoplasm] | several | - | - | -
KLMA_40491_OG_M1_M8_COPII_common_ERGLA_Ypt1p_Uso1p_bug1p_Bet3p_Bet5p_Trs20p_Trs23p_Trs31p_Trs33p COPII fusion | H2O [cytoplasm] + GTP [cytoplasm] + KLMA 40491 OG M1 M8 COP coated [cytoplasm] -> H+ [cytoplasm] + phosphate [cytoplasm] + GDP [cytoplasm] + KLMA 40491 OG M1 M8[Golgi] [Golgi] | several | - | - | -
KLMA 40491 OG M1 M9 ERAD misfold sec Kar2p complex | 9 H2O[endoplasmic reticulum] + 9 ATP [endoplasmic reticulum] + KLMA_40491_OG_M1_M9 [endoplasmic reticulum] -> 9 H+[endoplasmic reticulum] + 9 phosphate [endoplasmic reticulum] + 9 ADP [endoplasmic reticulum] + KLMA_40491_OG_M1_M9_misf [endoplasmic reticulum] | several | - | - | -
KLMA_10032_GPI_the luminal part of the protein is attached to a GPI anchor via a phosphoethanolaminethe luminal part of the protein is attached to a GPI anchor via a phosphoethanolamine_GPIR_complex | 6-O-2-O-((2-aminoethyl)phosphoryl)-alpha-D-mannosyl-(1-2)-{alpha-D-mannosyl-2-O-((2-aminoethyl)phosphoryl)-(1-2)-alpha-D-mannosyl-(1-6)-2-O-((2-aminoethyl)phosphoryl)-alpha-D-mannosyl-(1-4)-alpha-D-glucosaminyl}-O-acyl-1-phosphatidyl-1D-myo-inositol [endoplasmic reticulum] + KLMA_10032 [endoplasmic reticulum] -> H2O[endoplasmic reticulum] + KLMA_10032_GPI_G1 [endoplasmic reticulum] | several | - | - | -
KLMA_10032_GPI_removes the acyl chain from the inositol_Bst1p | KLMA_10032_GPI_G1 [endoplasmic reticulum] -> palmitate [endoplasmic reticulum membrane] + KLMA_10032_GPI_G2 [endoplasmic reticulum] | several | - | - | -
KLMA_40491_OG_M1_M9_ER demanosylation_s_ERAD3A_sec_Mns1p_complex | 2 H2O[endoplasmic reticulum] + KLMA_40491_OG_M1_M9_misf_G1 [endoplasmic reticulum] -> 2 D-mannose [endoplasmic reticulum] + KLMA_40491_OG_M1_M9_misf_G2 [endoplasmic reticulum] | several | - | - | -
KLMA_40491_OG_M1_M9_ERNG_FL_NG_Htm1p_Pdi1P complex ER demanosylation | 2 H2O[endoplasmic reticulum] + KLMA_40491_OG_M1_M9_misf_G2 [endoplasmic reticulum] -> 2 D-mannose [endoplasmic reticulum] + KLMA_40491_OG_M1_M9_misf_G3 [endoplasmic reticulum] | several | - | - | -
KLMA 40491 OG M1 M9 cycle accumulation sec acc kar2p complex | 90 H2O[endoplasmic reticulum] + 90 ATP [endoplasmic reticulum] + KLMA_40491_OG_M1_M9_misf2 [endoplasmic reticulum] -> 90 H+[endoplasmic reticulum] + 90 phosphate [endoplasmic reticulum] + 90 ADP [endoplasmic reticulum] + KLMA_40491_OG_M1_M9_misfolding_acc [endoplasmic reticulum] | several | - | - | -
KLMA_40509_DSB_PDI_BIP_NEFS_complex Formation of folding complex with Kar2ATP and disulfide bond formation | 13.7 H2O[endoplasmic reticulum] + 13.7 ATP [endoplasmic reticulum] + KLMA_40509 [endoplasmic reticulum] -> 13.7 H+[endoplasmic reticulum] + 13.7 phosphate [endoplasmic reticulum] + 13.7 ADP [endoplasmic reticulum] + KLMA_40509_Kar2ATPcplx [endoplasmic reticulum] | several | - | - | -
KLMA_40509_DSB_OG_M1_ERNG_FLI_NG_Cwh41p_complex ER Glycan trimming I | 4 H2O[endoplasmic reticulum] + KLMA_40509_DSB_OG_M1_G3M9 [endoplasmic reticulum] -> 4 D-glucose[endoplasmic reticulum] + KLMA_40509_DSB_OG_M1_G2M9 [endoplasmic reticulum] | several | - | - | -
KLMA_40509_DSB_OG_M1_ERNG_FLII_NG_Rot2p_complex ER Glycan trimming II | 4 H2O[endoplasmic reticulum] + KLMA_40509_DSB_OG_M1_G2M9 [endoplasmic reticulum] -> 4 D-glucose[endoplasmic reticulum] + KLMA_40509_DSB_OG_M1_G1M9 [endoplasmic reticulum] | several | - | - | -
KLMA_40509_DSB_OG_M1_ERNG_FLIII_NG_Rot2p_complex ER Glycan trimming III | 4 H2O[endoplasmic reticulum] + KLMA_40509_DSB_OG_M1_G1M9 [endoplasmic reticulum] -> 4 D-glucose[endoplasmic reticulum] + KLMA_40509_DSB_OG_M1_M9 [endoplasmic reticulum] | several | - | - | -
KLMA_40509_DSB_OG_M1_ERNG_FLIV_NG_Mns1p_complex ER demanosylation I | 4 H2O[endoplasmic reticulum] + KLMA_40509_DSB_OG_M1_M9 [endoplasmic reticulum] -> 4 D-mannose [endoplasmic reticulum] + KLMA_40509_DSB_OG_M1_M8 [endoplasmic reticulum] | several | - | - | -
KLMA_40509_DSB_OG_M1_M8_s_COPII_normal_ERGL1A_sec_Sec12p_Sar1p_Sec23p_Sec24p_Erv29p_Bet1p_Bos1p_complex Pre budding complex forming for soluble proteins | H2O[endoplasmic reticulum] + GTP [endoplasmic reticulum] + KLMA_40509_DSB_OG_M1_M8 [endoplasmic reticulum] -> H+[endoplasmic reticulum] + GDP [endoplasmic reticulum] + phosphate [endoplasmic reticulum] + KLMA_40509_DSB_OG_M1_M8_COP_coated [endoplasmic reticulum] | several | - | - | -
KLMA_40509_DSB_OG_M1_M8_COPII_common_ERGLA_Sec12p_Sar1p_Sec23p_Sec24p_Erv29p COPII formation | KLMA_40509_DSB_OG_M1_M8_COP_coated [endoplasmic reticulum] -> KLMA 40509 DSB OG M1 M8 COP coated [cytoplasm] | several | - | - | -
KLMA_40509_DSB_OG_M1_M8_COPII_common_ERGLA_Ypt1p_Uso1p_bug1p_Bet3p_Bet5p_Trs20p_Trs23p_Trs31p_Trs33p COPII fusion | H2O [cytoplasm] + GTP [cytoplasm] + KLMA 40509 DSB OG M1 M8 COP coated [cytoplasm] -> H+ [cytoplasm] + phosphate [cytoplasm] + GDP [cytoplasm] + KLMA 40509 DSB OG M1 M8[Golgi] [Golgi] | several | - | - | -
KLMA 40509 DSB OG M1 M9 ERAD misfold sec Kar2p complex | 14 H2O[endoplasmic reticulum] + 14 ATP [endoplasmic reticulum] + KLMA_40509_DSB_OG_M1_M9 [endoplasmic reticulum] -> 14 H+[endoplasmic reticulum] + 14 phosphate [endoplasmic reticulum] + 14 ADP [endoplasmic reticulum] + KLMA_40509_DSB_OG_M1_M9_misf [endoplasmic reticulum] | several | - | - | -
KLMA 40511 OG M1 ERAD misfold sec Kar2p complex | H2O[endoplasmic reticulum] + ATP [endoplasmic reticulum] + KLMA_40511_OG_M1 [endoplasmic reticulum] -> H+[endoplasmic reticulum] + phosphate [endoplasmic reticulum] + ADP [endoplasmic reticulum] + KLMA_40511_OG_M1_misf [endoplasmic reticulum] | several | - | - | -
KLMA 40511 OG M1 cycle accumulation sec acc kar2p complex | 10 H2O[endoplasmic reticulum] + 10 ATP [endoplasmic reticulum] + KLMA_40511_OG_M1_misf2 [endoplasmic reticulum] -> 10 H+[endoplasmic reticulum] + 10 phosphate [endoplasmic reticulum] + 10 ADP [endoplasmic reticulum] + KLMA_40511_OG_M1_misfolding_acc [endoplasmic reticulum] | several | - | - | -
KLMA_40511_OG_M1_COPII_TransM_ERGL1B_sec_Sec12p_Sar1p_Sec23p_Sec24p_Bet1p_Bos1p_complex Pre budding complex forming for soluble proteins | H2O[endoplasmic reticulum] + GTP [endoplasmic reticulum] + KLMA_40511_OG_M1 [endoplasmic reticulum] -> H+[endoplasmic reticulum] + GDP [endoplasmic reticulum] + phosphate [endoplasmic reticulum] + KLMA_40511_OG_M1_COP_coated [endoplasmic reticulum] | several | - | - | -
KLMA_40511_OG_M1_COPII_common_ERGLA_Sec12p_Sar1p_Sec23p_Sec24p_Erv29p COPII formation | KLMA_40511_OG_M1_COP_coated [endoplasmic reticulum] -> KLMA 40511 OG M1 COP coated [cytoplasm] | several | - | - | -
KLMA_40511_OG_M1_COPII_common_ERGLA_Ypt1p_Uso1p_bug1p_Bet3p_Bet5p_Trs20p_Trs23p_Trs31p_Trs33p COPII fusion | H2O [cytoplasm] + GTP [cytoplasm] + KLMA 40511 OG M1 COP coated [cytoplasm] -> H+ [cytoplasm] + phosphate [cytoplasm] + GDP [cytoplasm] + KLMA 40511 OG M1[Golgi] [Golgi] | several | - | - | -
KLMA_40528_OG_M1_ERNG_FLI_NG_Cwh41p_complex ER Glycan trimming I | H2O[endoplasmic reticulum] + KLMA_40528_OG_M1_G3M9 [endoplasmic reticulum] -> D-glucose[endoplasmic reticulum] + KLMA_40528_OG_M1_G2M9 [endoplasmic reticulum] | several | - | - | -
KLMA_40528_OG_M1_ERNG_FLII_NG_Rot2p_complex ER Glycan trimming II | H2O[endoplasmic reticulum] + KLMA_40528_OG_M1_G2M9 [endoplasmic reticulum] -> D-glucose[endoplasmic reticulum] + KLMA_40528_OG_M1_G1M9 [endoplasmic reticulum] | several | - | - | -
KLMA_40528_OG_M1_ERNG_FLIII_NG_Rot2p_complex ER Glycan trimming III | H2O[endoplasmic reticulum] + KLMA_40528_OG_M1_G1M9 [endoplasmic reticulum] -> D-glucose[endoplasmic reticulum] + KLMA_40528_OG_M1_M9 [endoplasmic reticulum] | several | - | - | -
KLMA_40528_OG_M1_ERNG_FLIV_NG_Mns1p_complex ER demanosylation I | H2O[endoplasmic reticulum] + KLMA_40528_OG_M1_M9 [endoplasmic reticulum] -> D-mannose [endoplasmic reticulum] + KLMA_40528_OG_M1_M8 [endoplasmic reticulum] | several | - | - | -
KLMA_40528_OG_M1_M8_COPII_TransM_ERGL1B_sec_Sec12p_Sar1p_Sec23p_Sec24p_Bet1p_Bos1p_complex Pre budding complex forming for soluble proteins | H2O[endoplasmic reticulum] + GTP [endoplasmic reticulum] + KLMA_40528_OG_M1_M8 [endoplasmic reticulum] -> H+[endoplasmic reticulum] + GDP [endoplasmic reticulum] + phosphate [endoplasmic reticulum] + KLMA_40528_OG_M1_M8_COP_coated [endoplasmic reticulum] | several | - | - | -
KLMA_40528_OG_M1_M8_COPII_common_ERGLA_Sec12p_Sar1p_Sec23p_Sec24p_Erv29p COPII formation | KLMA_40528_OG_M1_M8_COP_coated [endoplasmic reticulum] -> KLMA 40528 OG M1 M8 COP coated [cytoplasm] | several | - | - | -
KLMA_40528_OG_M1_M8_COPII_common_ERGLA_Ypt1p_Uso1p_bug1p_Bet3p_Bet5p_Trs20p_Trs23p_Trs31p_Trs33p COPII fusion | H2O [cytoplasm] + GTP [cytoplasm] + KLMA 40528 OG M1 M8 COP coated [cytoplasm] -> H+ [cytoplasm] + phosphate [cytoplasm] + GDP [cytoplasm] + KLMA 40528 OG M1 M8[Golgi] [Golgi] | several | - | - | -
KLMA 40528 OG M1 M9 ERAD misfold sec Kar2p complex | 13 H2O[endoplasmic reticulum] + 13 ATP [endoplasmic reticulum] + KLMA_40528_OG_M1_M9 [endoplasmic reticulum] -> 13 H+[endoplasmic reticulum] + 13 phosphate [endoplasmic reticulum] + 13 ADP [endoplasmic reticulum] + KLMA_40528_OG_M1_M9_misf [endoplasmic reticulum] | several | - | - | -
KLMA_40528_OG_M1_M9_ER demanosylation_s_ERAD3A_sec_Mns1p_complex | H2O[endoplasmic reticulum] + KLMA_40528_OG_M1_M9_misf_G1 [endoplasmic reticulum] -> D-mannose [endoplasmic reticulum] + KLMA_40528_OG_M1_M9_misf_G2 [endoplasmic reticulum] | several | - | - | -
KLMA_40528_OG_M1_M9_ERNG_FL_NG_Htm1p_Pdi1P complex ER demanosylation | H2O[endoplasmic reticulum] + KLMA_40528_OG_M1_M9_misf_G2 [endoplasmic reticulum] -> D-mannose [endoplasmic reticulum] + KLMA_40528_OG_M1_M9_misf_G3 [endoplasmic reticulum] | several | - | - | -
KLMA 40528 OG M1 M9 cycle accumulation sec acc kar2p complex | 130 H2O[endoplasmic reticulum] + 130 ATP [endoplasmic reticulum] + KLMA_40528_OG_M1_M9_misf2 [endoplasmic reticulum] -> 130 H+[endoplasmic reticulum] + 130 phosphate [endoplasmic reticulum] + 130 ADP [endoplasmic reticulum] + KLMA_40528_OG_M1_M9_misfolding_acc [endoplasmic reticulum] | several | - | - | -
KLMA 40537 ERAD misfold sec Kar2p complex | 8 H2O[endoplasmic reticulum] + 8 ATP [endoplasmic reticulum] + KLMA_40537 [endoplasmic reticulum] -> 8 H+[endoplasmic reticulum] + 8 phosphate [endoplasmic reticulum] + 8 ADP [endoplasmic reticulum] + KLMA_40537_misf [endoplasmic reticulum] | several | - | - | -
KLMA 40537 cycle accumulation sec acc kar2p complex | 80 H2O[endoplasmic reticulum] + 80 ATP [endoplasmic reticulum] + KLMA_40537_misf2 [endoplasmic reticulum] -> 80 H+[endoplasmic reticulum] + 80 phosphate [endoplasmic reticulum] + 80 ADP [endoplasmic reticulum] + KLMA_40537_misfolding_acc [endoplasmic reticulum] | several | - | - | -
KLMA_40537_s_COPII_normal_ERGL1A_sec_Sec12p_Sar1p_Sec23p_Sec24p_Erv29p_Bet1p_Bos1p_complex Pre budding complex forming for soluble proteins | H2O[endoplasmic reticulum] + GTP [endoplasmic reticulum] + KLMA_40537 [endoplasmic reticulum] -> H+[endoplasmic reticulum] + GDP [endoplasmic reticulum] + phosphate [endoplasmic reticulum] + KLMA_40537_COP_coated [endoplasmic reticulum] | several | - | - | -
KLMA_40537_COPII_common_ERGLA_Sec12p_Sar1p_Sec23p_Sec24p_Erv29p COPII formation | KLMA_40537_COP_coated [endoplasmic reticulum] -> KLMA 40537 COP coated [cytoplasm] | several | - | - | -
KLMA_40537_COPII_common_ERGLA_Ypt1p_Uso1p_bug1p_Bet3p_Bet5p_Trs20p_Trs23p_Trs31p_Trs33p COPII fusion | H2O [cytoplasm] + GTP [cytoplasm] + KLMA 40537 COP coated [cytoplasm] -> H+ [cytoplasm] + phosphate [cytoplasm] + GDP [cytoplasm] + KLMA_40537[Golgi] [Golgi] | several | - | - | -
KLMA_40539_GPI_removal of the unsaturated acyl chain at the sn-2 position of diacylglycerol to form lyso-GPI_Per1p | H2O[endoplasmic reticulum] + KLMA_40539_GPI_G2 [endoplasmic reticulum] -> oleate [endoplasmic reticulum] + KLMA_40539_GPI_G3 [endoplasmic reticulum] | several | - | - | -
KLMA_40539_GPI_G6_M9_ER demanosylation_s_ERAD3A_sec_Mns1p_complex | 2 H2O[endoplasmic reticulum] + KLMA_40539_GPI_G6_M9_misf_G1 [endoplasmic reticulum] -> 2 D-mannose [endoplasmic reticulum] + KLMA_40539_GPI_G6_M9_misf_G2 [endoplasmic reticulum] | several | - | - | -
KLMA_40539_GPI_G6_M9_ERNG_FL_NG_Htm1p_Pdi1P complex ER demanosylation | 2 H2O[endoplasmic reticulum] + KLMA_40539_GPI_G6_M9_misf_G2 [endoplasmic reticulum] -> 2 D-mannose [endoplasmic reticulum] + KLMA_40539_GPI_G6_M9_misf_G3 [endoplasmic reticulum] | several | - | - | -
KLMA 40539 GPI G6 M9 GPImisfoldII | H2O[endoplasmic reticulum] + KLMA_40539_GPI_G6_M9_misf_G3 [endoplasmic reticulum] -> 6-O-2-O-alpha-D-mannosyl-(1-2)-{alpha-D-mannosyl-2-O-((2-aminoethyl)phosphoryl)-(1-2)-alpha-D-mannosyl-(1-6)-2-O-((2-aminoethyl)phosphoryl)-alpha-D-mannosyl-(1-4)-alpha-D-glucosaminyl}-O-inositol-P-ceramide C (C26) [endoplasmic reticulum] + KLMA_40539_GPI_G6_M9_misf_G4 [endoplasmic reticulum] | several | - | - | -
KLMA 40539 GPI G6 M9 cycle accumulation sec acc kar2p complex | 130 H2O[endoplasmic reticulum] + 130 ATP [endoplasmic reticulum] + KLMA_40539_GPI_G6_M9_misf2 [endoplasmic reticulum] -> 130 H+[endoplasmic reticulum] + 130 phosphate [endoplasmic reticulum] + 130 ADP [endoplasmic reticulum] + KLMA_40539_GPI_G6_M9_misfolding_acc [endoplasmic reticulum] | several | - | - | -
KLMA_40569_ERNG_FLI_NG_Cwh41p_complex ER Glycan trimming I | 3 H2O[endoplasmic reticulum] + KLMA_40569_G3M9 [endoplasmic reticulum] -> 3 D-glucose[endoplasmic reticulum] + KLMA_40569_G2M9 [endoplasmic reticulum] | several | - | - | -
KLMA_40569_ERNG_FLII_NG_Rot2p_complex ER Glycan trimming II | 3 H2O[endoplasmic reticulum] + KLMA_40569_G2M9 [endoplasmic reticulum] -> 3 D-glucose[endoplasmic reticulum] + KLMA_40569_G1M9 [endoplasmic reticulum] | several | - | - | -
KLMA_40569_ERNG_FLIII_NG_Rot2p_complex ER Glycan trimming III | 3 H2O[endoplasmic reticulum] + KLMA_40569_G1M9 [endoplasmic reticulum] -> 3 D-glucose[endoplasmic reticulum] + KLMA_40569_M9 [endoplasmic reticulum] | several | - | - | -
KLMA_40569_ERNG_FLIV_NG_Mns1p_complex ER demanosylation I | 3 H2O[endoplasmic reticulum] + KLMA_40569_M9 [endoplasmic reticulum] -> 3 D-mannose [endoplasmic reticulum] + KLMA_40569_M8 [endoplasmic reticulum] | several | - | - | -
KLMA_40569_M8_COPII_TransM_ERGL1B_sec_Sec12p_Sar1p_Sec23p_Sec24p_Bet1p_Bos1p_complex Pre budding complex forming for soluble proteins | H2O[endoplasmic reticulum] + GTP [endoplasmic reticulum] + KLMA_40569_M8 [endoplasmic reticulum] -> H+[endoplasmic reticulum] + GDP [endoplasmic reticulum] + phosphate [endoplasmic reticulum] + KLMA_40569_M8_COP_coated [endoplasmic reticulum] | several | - | - | -
KLMA_40569_M8_COPII_common_ERGLA_Sec12p_Sar1p_Sec23p_Sec24p_Erv29p COPII formation | KLMA_40569_M8_COP_coated [endoplasmic reticulum] -> KLMA 40569 M8 COP coated [cytoplasm] | several | - | - | -
KLMA_40569_M8_COPII_common_ERGLA_Ypt1p_Uso1p_bug1p_Bet3p_Bet5p_Trs20p_Trs23p_Trs31p_Trs33p COPII fusion | H2O [cytoplasm] + GTP [cytoplasm] + KLMA 40569 M8 COP coated [cytoplasm] -> H+ [cytoplasm] + phosphate [cytoplasm] + GDP [cytoplasm] + KLMA 40569 M8[Golgi] [Golgi] | several | - | - | -
KLMA 40569 M9 ERAD misfold sec Kar2p complex | 15 H2O[endoplasmic reticulum] + 15 ATP [endoplasmic reticulum] + KLMA_40569_M9 [endoplasmic reticulum] -> 15 H+[endoplasmic reticulum] + 15 phosphate [endoplasmic reticulum] + 15 ADP [endoplasmic reticulum] + KLMA_40569_M9_misf [endoplasmic reticulum] | several | - | - | -
KLMA_40569_M9_ER demanosylation_s_ERAD3A_sec_Mns1p_complex | 3 H2O[endoplasmic reticulum] + KLMA_40569_M9_misf_G1 [endoplasmic reticulum] -> 3 D-mannose [endoplasmic reticulum] + KLMA_40569_M9_misf_G2 [endoplasmic reticulum] | several | - | - | -
KLMA_40569_M9_ERNG_FL_NG_Htm1p_Pdi1P complex ER demanosylation | 3 H2O[endoplasmic reticulum] + KLMA_40569_M9_misf_G2 [endoplasmic reticulum] -> 3 D-mannose [endoplasmic reticulum] + KLMA_40569_M9_misf_G3 [endoplasmic reticulum] | several | - | - | -
KLMA 40569 M9 cycle accumulation sec acc kar2p complex | 150 H2O[endoplasmic reticulum] + 150 ATP [endoplasmic reticulum] + KLMA_40569_M9_misf2 [endoplasmic reticulum] -> 150 H+[endoplasmic reticulum] + 150 phosphate [endoplasmic reticulum] + 150 ADP [endoplasmic reticulum] + KLMA_40569_M9_misfolding_acc [endoplasmic reticulum] | several | - | - | -
KLMA 40573 ERAD misfold sec Kar2p complex | 21 H2O[endoplasmic reticulum] + 21 ATP [endoplasmic reticulum] + KLMA_40573 [endoplasmic reticulum] -> 21 H+[endoplasmic reticulum] + 21 phosphate [endoplasmic reticulum] + 21 ADP [endoplasmic reticulum] + KLMA_40573_misf [endoplasmic reticulum] | several | - | - | -
KLMA 40573 cycle accumulation sec acc kar2p complex | 210 H2O[endoplasmic reticulum] + 210 ATP [endoplasmic reticulum] + KLMA_40573_misf2 [endoplasmic reticulum] -> 210 H+[endoplasmic reticulum] + 210 phosphate [endoplasmic reticulum] + 210 ADP [endoplasmic reticulum] + KLMA_40573_misfolding_acc [endoplasmic reticulum] | several | - | - | -
KLMA_40573_COPII_TransM_ERGL1B_sec_Sec12p_Sar1p_Sec23p_Sec24p_Bet1p_Bos1p_complex Pre budding complex forming for soluble proteins | H2O[endoplasmic reticulum] + GTP [endoplasmic reticulum] + KLMA_40573 [endoplasmic reticulum] -> H+[endoplasmic reticulum] + GDP [endoplasmic reticulum] + phosphate [endoplasmic reticulum] + KLMA_40573_COP_coated [endoplasmic reticulum] | several | - | - | -
KLMA_40573_COPII_common_ERGLA_Sec12p_Sar1p_Sec23p_Sec24p_Erv29p COPII formation | KLMA_40573_COP_coated [endoplasmic reticulum] -> KLMA 40573 COP coated [cytoplasm] | several | - | - | -
KLMA_40573_COPII_common_ERGLA_Ypt1p_Uso1p_bug1p_Bet3p_Bet5p_Trs20p_Trs23p_Trs31p_Trs33p COPII fusion | H2O [cytoplasm] + GTP [cytoplasm] + KLMA 40573 COP coated [cytoplasm] -> H+ [cytoplasm] + phosphate [cytoplasm] + GDP [cytoplasm] + KLMA_40573[Golgi] [Golgi] | several | - | - | -
KLMA_40583_ERNG_FLI_NG_Cwh41p_complex ER Glycan trimming I | 6 H2O[endoplasmic reticulum] + KLMA_40583_G3M9 [endoplasmic reticulum] -> 6 D-glucose[endoplasmic reticulum] + KLMA_40583_G2M9 [endoplasmic reticulum] | several | - | - | -
KLMA_40583_ERNG_FLII_NG_Rot2p_complex ER Glycan trimming II | 6 H2O[endoplasmic reticulum] + KLMA_40583_G2M9 [endoplasmic reticulum] -> 6 D-glucose[endoplasmic reticulum] + KLMA_40583_G1M9 [endoplasmic reticulum] | several | - | - | -
KLMA_40583_ERNG_FLIII_NG_Rot2p_complex ER Glycan trimming III | 6 H2O[endoplasmic reticulum] + KLMA_40583_G1M9 [endoplasmic reticulum] -> 6 D-glucose[endoplasmic reticulum] + KLMA_40583_M9 [endoplasmic reticulum] | several | - | - | -
KLMA_40583_ERNG_FLIV_NG_Mns1p_complex ER demanosylation I | 6 H2O[endoplasmic reticulum] + KLMA_40583_M9 [endoplasmic reticulum] -> 6 D-mannose [endoplasmic reticulum] + KLMA_40583_M8 [endoplasmic reticulum] | several | - | - | -
KLMA_40583_M8_COPII_TransM_ERGL1B_sec_Sec12p_Sar1p_Sec23p_Sec24p_Bet1p_Bos1p_complex Pre budding complex forming for soluble proteins | H2O[endoplasmic reticulum] + GTP [endoplasmic reticulum] + KLMA_40583_M8 [endoplasmic reticulum] -> H+[endoplasmic reticulum] + GDP [endoplasmic reticulum] + phosphate [endoplasmic reticulum] + KLMA_40583_M8_COP_coated [endoplasmic reticulum] | several | - | - | -
KLMA_40583_M8_COPII_common_ERGLA_Sec12p_Sar1p_Sec23p_Sec24p_Erv29p COPII formation | KLMA_40583_M8_COP_coated [endoplasmic reticulum] -> KLMA 40583 M8 COP coated [cytoplasm] | several | - | - | -
KLMA_40583_M8_COPII_common_ERGLA_Ypt1p_Uso1p_bug1p_Bet3p_Bet5p_Trs20p_Trs23p_Trs31p_Trs33p COPII fusion | H2O [cytoplasm] + GTP [cytoplasm] + KLMA 40583 M8 COP coated [cytoplasm] -> H+ [cytoplasm] + phosphate [cytoplasm] + GDP [cytoplasm] + KLMA 40583 M8[Golgi] [Golgi] | several | - | - | -
KLMA 40583 M9 ERAD misfold sec Kar2p complex | 14 H2O[endoplasmic reticulum] + 14 ATP [endoplasmic reticulum] + KLMA_40583_M9 [endoplasmic reticulum] -> 14 H+[endoplasmic reticulum] + 14 phosphate [endoplasmic reticulum] + 14 ADP [endoplasmic reticulum] + KLMA_40583_M9_misf [endoplasmic reticulum] | several | - | - | -
KLMA_40583_M9_ER demanosylation_s_ERAD3A_sec_Mns1p_complex | 6 H2O[endoplasmic reticulum] + KLMA_40583_M9_misf_G1 [endoplasmic reticulum] -> 6 D-mannose [endoplasmic reticulum] + KLMA_40583_M9_misf_G2 [endoplasmic reticulum] | several | - | - | -
KLMA_40583_M9_ERNG_FL_NG_Htm1p_Pdi1P complex ER demanosylation | 6 H2O[endoplasmic reticulum] + KLMA_40583_M9_misf_G2 [endoplasmic reticulum] -> 6 D-mannose [endoplasmic reticulum] + KLMA_40583_M9_misf_G3 [endoplasmic reticulum] | several | - | - | -
KLMA_10260_GPI_the luminal part of the protein is attached to a GPI anchor via a phosphoethanolaminethe luminal part of the protein is attached to a GPI anchor via a phosphoethanolamine_GPIR_complex | 6-O-2-O-((2-aminoethyl)phosphoryl)-alpha-D-mannosyl-(1-2)-{alpha-D-mannosyl-2-O-((2-aminoethyl)phosphoryl)-(1-2)-alpha-D-mannosyl-(1-6)-2-O-((2-aminoethyl)phosphoryl)-alpha-D-mannosyl-(1-4)-alpha-D-glucosaminyl}-O-acyl-1-phosphatidyl-1D-myo-inositol [endoplasmic reticulum] + KLMA_10260 [endoplasmic reticulum] -> H2O[endoplasmic reticulum] + KLMA_10260_GPI_G1 [endoplasmic reticulum] | several | - | - | -
KLMA_10260_GPI_removes the acyl chain from the inositol_Bst1p | KLMA_10260_GPI_G1 [endoplasmic reticulum] -> palmitate [endoplasmic reticulum membrane] + KLMA_10260_GPI_G2 [endoplasmic reticulum] | several | - | - | -
KLMA 40583 M9 cycle accumulation sec acc kar2p complex | 140 H2O[endoplasmic reticulum] + 140 ATP [endoplasmic reticulum] + KLMA_40583_M9_misf2 [endoplasmic reticulum] -> 140 H+[endoplasmic reticulum] + 140 phosphate [endoplasmic reticulum] + 140 ADP [endoplasmic reticulum] + KLMA_40583_M9_misfolding_acc [endoplasmic reticulum] | several | - | - | -
KLMA_40592_ERNG_FLI_NG_Cwh41p_complex ER Glycan trimming I | 2 H2O[endoplasmic reticulum] + KLMA_40592_G3M9 [endoplasmic reticulum] -> 2 D-glucose[endoplasmic reticulum] + KLMA_40592_G2M9 [endoplasmic reticulum] | several | - | - | -
KLMA_40592_ERNG_FLII_NG_Rot2p_complex ER Glycan trimming II | 2 H2O[endoplasmic reticulum] + KLMA_40592_G2M9 [endoplasmic reticulum] -> 2 D-glucose[endoplasmic reticulum] + KLMA_40592_G1M9 [endoplasmic reticulum] | several | - | - | -
KLMA_40592_ERNG_FLIII_NG_Rot2p_complex ER Glycan trimming III | 2 H2O[endoplasmic reticulum] + KLMA_40592_G1M9 [endoplasmic reticulum] -> 2 D-glucose[endoplasmic reticulum] + KLMA_40592_M9 [endoplasmic reticulum] | several | - | - | -
KLMA_40592_ERNG_FLIV_NG_Mns1p_complex ER demanosylation I | 2 H2O[endoplasmic reticulum] + KLMA_40592_M9 [endoplasmic reticulum] -> 2 D-mannose [endoplasmic reticulum] + KLMA_40592_M8 [endoplasmic reticulum] | several | - | - | -
KLMA_40592_M8_COPII_TransM_ERGL1B_sec_Sec12p_Sar1p_Sec23p_Sec24p_Bet1p_Bos1p_complex Pre budding complex forming for soluble proteins | H2O[endoplasmic reticulum] + GTP [endoplasmic reticulum] + KLMA_40592_M8 [endoplasmic reticulum] -> H+[endoplasmic reticulum] + GDP [endoplasmic reticulum] + phosphate [endoplasmic reticulum] + KLMA_40592_M8_COP_coated [endoplasmic reticulum] | several | - | - | -
KLMA_40592_M8_COPII_common_ERGLA_Sec12p_Sar1p_Sec23p_Sec24p_Erv29p COPII formation | KLMA_40592_M8_COP_coated [endoplasmic reticulum] -> KLMA 40592 M8 COP coated [cytoplasm] | several | - | - | -
KLMA_40592_M8_COPII_common_ERGLA_Ypt1p_Uso1p_bug1p_Bet3p_Bet5p_Trs20p_Trs23p_Trs31p_Trs33p COPII fusion | H2O [cytoplasm] + GTP [cytoplasm] + KLMA 40592 M8 COP coated [cytoplasm] -> H+ [cytoplasm] + phosphate [cytoplasm] + GDP [cytoplasm] + KLMA 40592 M8[Golgi] [Golgi] | several | - | - | -
KLMA 40592 M9 ERAD misfold sec Kar2p complex | 8 H2O[endoplasmic reticulum] + 8 ATP [endoplasmic reticulum] + KLMA_40592_M9 [endoplasmic reticulum] -> 8 H+[endoplasmic reticulum] + 8 phosphate [endoplasmic reticulum] + 8 ADP [endoplasmic reticulum] + KLMA_40592_M9_misf [endoplasmic reticulum] | several | - | - | -
KLMA_40592_M9_ER demanosylation_s_ERAD3A_sec_Mns1p_complex | 2 H2O[endoplasmic reticulum] + KLMA_40592_M9_misf_G1 [endoplasmic reticulum] -> 2 D-mannose [endoplasmic reticulum] + KLMA_40592_M9_misf_G2 [endoplasmic reticulum] | several | - | - | -
KLMA_40592_M9_ERNG_FL_NG_Htm1p_Pdi1P complex ER demanosylation | 2 H2O[endoplasmic reticulum] + KLMA_40592_M9_misf_G2 [endoplasmic reticulum] -> 2 D-mannose [endoplasmic reticulum] + KLMA_40592_M9_misf_G3 [endoplasmic reticulum] | several | - | - | -
KLMA 40592 M9 cycle accumulation sec acc kar2p complex | 80 H2O[endoplasmic reticulum] + 80 ATP [endoplasmic reticulum] + KLMA_40592_M9_misf2 [endoplasmic reticulum] -> 80 H+[endoplasmic reticulum] + 80 phosphate [endoplasmic reticulum] + 80 ADP [endoplasmic reticulum] + KLMA_40592_M9_misfolding_acc [endoplasmic reticulum] | several | - | - | -
KLMA_40627_ERNG_FLI_NG_Cwh41p_complex ER Glycan trimming I | 3 H2O[endoplasmic reticulum] + KLMA_40627_G3M9 [endoplasmic reticulum] -> 3 D-glucose[endoplasmic reticulum] + KLMA_40627_G2M9 [endoplasmic reticulum] | several | - | - | -
KLMA_40627_ERNG_FLII_NG_Rot2p_complex ER Glycan trimming II | 3 H2O[endoplasmic reticulum] + KLMA_40627_G2M9 [endoplasmic reticulum] -> 3 D-glucose[endoplasmic reticulum] + KLMA_40627_G1M9 [endoplasmic reticulum] | several | - | - | -
KLMA_40627_ERNG_FLIII_NG_Rot2p_complex ER Glycan trimming III | 3 H2O[endoplasmic reticulum] + KLMA_40627_G1M9 [endoplasmic reticulum] -> 3 D-glucose[endoplasmic reticulum] + KLMA_40627_M9 [endoplasmic reticulum] | several | - | - | -
KLMA_40627_ERNG_FLIV_NG_Mns1p_complex ER demanosylation I | 3 H2O[endoplasmic reticulum] + KLMA_40627_M9 [endoplasmic reticulum] -> 3 D-mannose [endoplasmic reticulum] + KLMA_40627_M8 [endoplasmic reticulum] | several | - | - | -
KLMA_40627_M8_COPII_TransM_ERGL1B_sec_Sec12p_Sar1p_Sec23p_Sec24p_Bet1p_Bos1p_complex Pre budding complex forming for soluble proteins | H2O[endoplasmic reticulum] + GTP [endoplasmic reticulum] + KLMA_40627_M8 [endoplasmic reticulum] -> H+[endoplasmic reticulum] + GDP [endoplasmic reticulum] + phosphate [endoplasmic reticulum] + KLMA_40627_M8_COP_coated [endoplasmic reticulum] | several | - | - | -
KLMA_40627_M8_COPII_common_ERGLA_Sec12p_Sar1p_Sec23p_Sec24p_Erv29p COPII formation | KLMA_40627_M8_COP_coated [endoplasmic reticulum] -> KLMA 40627 M8 COP coated [cytoplasm] | several | - | - | -
KLMA_40627_M8_COPII_common_ERGLA_Ypt1p_Uso1p_bug1p_Bet3p_Bet5p_Trs20p_Trs23p_Trs31p_Trs33p COPII fusion | H2O [cytoplasm] + GTP [cytoplasm] + KLMA 40627 M8 COP coated [cytoplasm] -> H+ [cytoplasm] + phosphate [cytoplasm] + GDP [cytoplasm] + KLMA 40627 M8[Golgi] [Golgi] | several | - | - | -
KLMA 40627 M9 ERAD misfold sec Kar2p complex | 16 H2O[endoplasmic reticulum] + 16 ATP [endoplasmic reticulum] + KLMA_40627_M9 [endoplasmic reticulum] -> 16 H+[endoplasmic reticulum] + 16 phosphate [endoplasmic reticulum] + 16 ADP [endoplasmic reticulum] + KLMA_40627_M9_misf [endoplasmic reticulum] | several | - | - | -
KLMA_40627_M9_ER demanosylation_s_ERAD3A_sec_Mns1p_complex | 3 H2O[endoplasmic reticulum] + KLMA_40627_M9_misf_G1 [endoplasmic reticulum] -> 3 D-mannose [endoplasmic reticulum] + KLMA_40627_M9_misf_G2 [endoplasmic reticulum] | several | - | - | -
KLMA_40627_M9_ERNG_FL_NG_Htm1p_Pdi1P complex ER demanosylation | 3 H2O[endoplasmic reticulum] + KLMA_40627_M9_misf_G2 [endoplasmic reticulum] -> 3 D-mannose [endoplasmic reticulum] + KLMA_40627_M9_misf_G3 [endoplasmic reticulum] | several | - | - | -
KLMA 40627 M9 cycle accumulation sec acc kar2p complex | 160 H2O[endoplasmic reticulum] + 160 ATP [endoplasmic reticulum] + KLMA_40627_M9_misf2 [endoplasmic reticulum] -> 160 H+[endoplasmic reticulum] + 160 phosphate [endoplasmic reticulum] + 160 ADP [endoplasmic reticulum] + KLMA_40627_M9_misfolding_acc [endoplasmic reticulum] | several | - | - | -
KLMA_50001_ERNG_FLI_NG_Cwh41p_complex ER Glycan trimming I | 3 H2O[endoplasmic reticulum] + KLMA_50001_G3M9 [endoplasmic reticulum] -> 3 D-glucose[endoplasmic reticulum] + KLMA_50001_G2M9 [endoplasmic reticulum] | several | - | - | -
KLMA_50001_ERNG_FLII_NG_Rot2p_complex ER Glycan trimming II | 3 H2O[endoplasmic reticulum] + KLMA_50001_G2M9 [endoplasmic reticulum] -> 3 D-glucose[endoplasmic reticulum] + KLMA_50001_G1M9 [endoplasmic reticulum] | several | - | - | -
KLMA_50001_ERNG_FLIII_NG_Rot2p_complex ER Glycan trimming III | 3 H2O[endoplasmic reticulum] + KLMA_50001_G1M9 [endoplasmic reticulum] -> 3 D-glucose[endoplasmic reticulum] + KLMA_50001_M9 [endoplasmic reticulum] | several | - | - | -
KLMA_50001_ERNG_FLIV_NG_Mns1p_complex ER demanosylation I | 3 H2O[endoplasmic reticulum] + KLMA_50001_M9 [endoplasmic reticulum] -> 3 D-mannose [endoplasmic reticulum] + KLMA_50001_M8 [endoplasmic reticulum] | several | - | - | -
KLMA_50001_M8_COPII_TransM_ERGL1B_sec_Sec12p_Sar1p_Sec23p_Sec24p_Bet1p_Bos1p_complex Pre budding complex forming for soluble proteins | H2O[endoplasmic reticulum] + GTP [endoplasmic reticulum] + KLMA_50001_M8 [endoplasmic reticulum] -> H+[endoplasmic reticulum] + GDP [endoplasmic reticulum] + phosphate [endoplasmic reticulum] + KLMA_50001_M8_COP_coated [endoplasmic reticulum] | several | - | - | -

Subsystem: Transport